One subsystem of AGORA 1.03 Marvinbryantia formatexigens I-52, DSM 14469, a genome-scale metabolic model of Marvinbryantia formatexigens I-52, DSM 14469: 5 reactions and 6 genes.

1. N-acetylglutamate synthase, EC 2.3.1.1
   Acetyl-CoA + L-glutamate(1-) => N-acetyl-L-glutamate(2-) + CoA + H+  (cytosol)
   Genes: 478749.5.peg.2448 or 478749.5.peg.2449

2. N-acetyl-g-glutamyl-phosphate reductase, EC 1.2.1.38
   2-acetamido-5-oxopentanoate + NADP+ + phosphate <=> N-acetyl-L-gamma-glutamyl phosphate(3-) + H+ + NADPH  (cytosol)
   Genes: 478749.5.peg.2447

3. L-Glutamate 5-Semialdehyde Dehydratase (Spontaneous)
   L-Glutamate 5-semialdehyde => 1-Pyrroline-5-carboxylate + H2O + H+  (cytosol)

4. ornithine carbamoyltransferase, EC 2.1.3.3
   Carbamoyl phosphate + Ornithine <=> L-citrulline + H+ + phosphate  (cytosol)
   Genes: 478749.5.peg.1577 or 478749.5.peg.873

5. Ornithine Decarboxylase, EC 4.1.1.17
   H+ + Ornithine => CO2 + Putrescine  (cytosol)
   Genes: 478749.5.peg.2965

Genes: 478749.5.peg.2448, 478749.5.peg.2449, 478749.5.peg.2447, 478749.5.peg.1577, 478749.5.peg.873, 478749.5.peg.2965

Subsystem: Urea cycle